One subsystem of MCF7model_modified (SysBioChalmers/EnzymeConstrained_humanModels), a genome-scale metabolic model of Homo sapiens: 21 reactions and 14 genes.

reaction | equation | compartment | EC | gene rule | PMID
Exo-Alpha-Sialidase | GQ1b + H2O -> GT1b + N-acetylneuraminate | cytosol | 3.2.1.18 | NEU3 or NEU1 | -
HMR_0845 | GT1b + H2O -> GD1b + N-acetylneuraminate | cytosol | 3.2.1.18 | NEU3 or NEU1 | -
Beta-Galactoside Alpha-2, 3-Sialyltransferase | CMP-N-acetylneuraminate + GD1b -> CMP + GT1b | cytosol | 2.4.99.4 | ST3GAL1 or ST3GAL4 or ST3GAL2 | -
(N-Acetylneuraminyl)-Galactosylglucosylceramide N-Acetylgalactosaminyltransferase | LacCer pool + UDP-N-acetyl-D-galactosamine -> GA2 + UDP | cytosol | 2.4.1.92 | B4GALNT1 | -
Ganglioside Galactosyltransferase | GA2 + UDP-galactose -> GA1 + UDP | cytosol | 2.4.1.62 | B3GALT4 | -
Beta-Galactoside Alpha-2, 3-Sialyltransferase | CMP-N-acetylneuraminate + GA1 -> CMP + GM1b | cytosol | 2.4.99.4 | ST3GAL1 or ST3GAL4 or ST3GAL2 | -
HMR 0823 | CMP-N-acetylneuraminate + GM1b -> CMP + GD1a | cytosol | 2.4.99.-, 2.4.99.7 | ST6GALNAC4 or ST6GALNAC6 | -
HMR_0838 | GD1a + H2O -> GM1 + N-acetylneuraminate | cytosol | 3.2.1.18 | NEU3 or NEU1 | -
Beta-Galactosidase | GM1 + H2O -> galactose + GM2 | cytosol | 3.2.1.23 | GLB1L or GLB1 | -
Ganglioside Galactosyltransferase | GM2 + UDP-galactose -> GM1 + UDP | cytosol | 2.4.1.62 | B3GALT4 | -
Beta-Galactoside Alpha-2, 3-Sialyltransferase | CMP-N-acetylneuraminate + GM1 -> CMP + GD1a | cytosol | 2.4.99.4 | ST3GAL1 or ST3GAL4 or ST3GAL2 | -
HMR_0850 | GM2 + H2O -> GA2 + N-acetylneuraminate | cytosol | 3.2.1.18 | NEU3 or NEU1 | -
Lactosylceramide Alpha-2, 3-Sialyltransferase | CMP-N-acetylneuraminate + GA2 -> CMP + GM2 | cytosol | 2.4.99.9 | ST6GALNAC2 or ST3GAL5 | -
Beta-Galactosidase | GA1 + H2O -> GA2 + galactose | cytosol | 3.2.1.23 | GLB1L or GLB1 | -
Lactosylceramide Alpha-2, 3-Sialyltransferase | CMP-N-acetylneuraminate + GA1 -> CMP + GM1 | cytosol | 2.4.99.9 | ST3GAL5 | -
Lactosylceramide Alpha-2, 3-Sialyltransferase | CMP-N-acetylneuraminate + LacCer pool -> CMP + GM3 | cytosol | 2.4.99.9 | ST3GAL5 | -
Exo-Alpha-Sialidase | GM3 + H2O -> LacCer pool + N-acetylneuraminate | cytosol | 3.2.1.18 | NEU3 or NEU1 | -
(N-Acetylneuraminyl)-Galactosylglucosylceramide N-Acetylgalactosaminyltransferase | GM3 + UDP-N-acetyl-D-galactosamine -> GM2 + UDP | cytosol | 2.4.1.92 | B4GALNT1 | -
Alpha-N-Acetylneuraminate Alpha-2, 8-Sialyltransferase | CMP-N-acetylneuraminate + GM3 -> CMP + GD3 | cytosol | 2.4.99.8 | ST8SIA1 | -
(N-Acetylneuraminyl)-Galactosylglucosylceramide N-Acetylgalactosaminyltransferase | GD3 + UDP-N-acetyl-D-galactosamine -> GD2 + UDP | cytosol | 2.4.1.92 | B4GALNT1 | -
Ganglioside Galactosyltransferase | GD2 + UDP-galactose -> GD1b + UDP | cytosol | 2.4.1.62 | B3GALT4 | -

Subsystem: Glycosphingolipid biosynthesis-ganglio series